One subsystem of AGORA2 Escherichia coli KTE83, a genome-scale metabolic model of Escherichia coli KTE83, version 2.01: 5 reactions and 7 genes.

1. Carnityl-CoA dehydratse, EC 4.2.1.149
   L-Carnitinyl-CoA <-> crotonobetainyl-CoA + H2O  (cytosol)
   Genes: WP_000004399.1 or A1W1_RS21915

2. 2,3-dihydroxybenzoate adenylate synthase, EC 2.7.7.58
   2,3-Dihydroxybenzoate + ATP + H+ -> (2,3-Dihydroxybenzoyl)adenylate + Diphosphate  (cytosol)
   Genes: A1W1_RS18645

3. NADPH protein-disulfide oxidoreductase
   NADP+ + Protein dithiol <-> H+ + NADPH + Protein disulfide  (cytosol)
   Genes: A1W1_RS23590

4. triphosphoribosyl-dephospho-CoA synthase
   ATP + Dephospho-CoA + H+ <-> Adenine + 2-(5-triphosphoribosyl)-3-dephospho-CoA  (cytosol)
   Genes: A1W1_RS07855 or WP_001295473.1

5. Peptide-methionine thioredoxin-disulfide S-oxidoreductase
   H2O + Peptide-L-methionine + Oxidized thioredoxin <-> Peptide-L-methionine (R)-S-oxide + Reduced thioredoxin  (cytosol)
   Genes: A1W1_RS11900

Genes: WP_000004399.1, A1W1_RS21915, A1W1_RS18645, A1W1_RS23590, A1W1_RS07855, WP_001295473.1, A1W1_RS11900

Subsystem: Others